Treponema pallidum subsp. pallidum str. Nichols (ModelSEED/ProjectNotebooks), a genome-scale metabolic model of Treponema pallidum subsp. pallidum str. Nichols: subsystems with one or two reactions
The model file names no subsystems; reactions are grouped by the subsystem or pathway that their identifiers have in BiGG, VMH, KEGG or MetaCyc, so a group may be only a fragment of its pathway.

1. GGTT, EC 2.5.1.81
   Isopentenyldiphosphate + Geranylgeranyl diphosphate -> PPi + pendp  (cytosol)
   Genes: peg_679 or peg_347
Subsystem: ophiobolin F biosynthesis

1. carbamate hydro-lyase, EC 3.5.1.110, 4.2.1.104
   Carbamate + 2 H+ <-> NH3 + CO2  (cytosol)
   Genes: none (spontaneous)
Subsystem: Nitrogen metabolism

1. L-Alanine racemase, EC 5.1.1.1
   L-Alanine <-> D-Alanine  (cytosol)
   Genes: peg_677
2. D-AlanineD-Alanine ligase (ADP-forming), EC 6.3.2.4
   ATP + 2 D-Alanine -> Ala-Ala + Phosphate + ADP + H+  (cytosol)
   Genes: peg_666
Subsystem: D-Alanine metabolism

1. 6-Amino-2-oxohexanoate cyclation
   2-Oxo-6-aminocaproate -> H+ + delta1-Piperideine-2-carboxylate + H2O  (cytosol)
   Genes: none (spontaneous)
2. L-Lysine 2,3-aminomutase, EC 5.4.3.2
   L-Lysine <-> L-beta-Lysine  (cytosol)
   Genes: peg_120
Subsystem: Lysine degradation

1. D-Glucose-6-phosphate:NADP+ 1-oxoreductase, EC 1.1.1.363, 1.1.1.49
   D-glucose-6-phosphate + NADP <-> NADPH + H+ + 6-phospho-D-glucono-1-5-lactone  (cytosol)
   Genes: peg_478
Subsystem: pentose phosphate pathway (oxidative branch) I

1. ATP:D-galactose 1-phosphotransferase, EC 2.7.1.6
   ATP + Galactose <-> ADP + D-Galactose 1-phosphate  (cytosol)
   Genes: peg_417
Subsystem: Galactose metabolism

1. acetyl-CoA:phosphate acetyltransferase, EC 2.3.1.-, 2.3.1.222, 2.3.1.8
   Phosphate + H+ + Propionyl-CoA <-> CoA + Propionyl phosphate  (cytosol)
   Genes: peg_93
2. ATP:acetate phosphotransferase, EC 2.7.2.1, 2.7.2.15
   Propionate + ATP + H+ <-> Propionyl phosphate + ADP  (cytosol)
   Genes: peg_476
Subsystem: Propanoate metabolism

1. Biotin:CoA ligase (AMP-forming), EC 6.2.1.11, 6.3.4.10, 6.3.4.11
   PPi + Biotinyl-5-AMP -> ATP + H+ + BIOT  (cytosol)
   Genes: peg_356
Subsystem: Biotin metabolism

1. L-Glutamine:D-fructose-6-phosphate aminotransferase (hexose, EC 2.6.1.16
   D-fructose-6-phosphate + L-Glutamine <-> D-Glucosamine phosphate + L-Glutamate  (cytosol)
   Genes: peg_856
Subsystem: Alanine, aspartate and glutamate metabolism

1. D-Fructose 1-phosphate D-glyceraldehyde-3-phosphate-lyase, EC 4.1.2.13
   D-fructose-1-phosphate <-> D-Glyceraldehyde + Glycerone-phosphate  (cytosol)
   Genes: peg_658
Subsystem: Fructose and mannose metabolism

1. ATP:D-fructose-6-phosphate 1-phosphotransferase, EC 2.7.1.11
   D-fructose-6-phosphate + ATP <-> ADP + D-fructose-1,6-bisphosphate  (cytosol)
   Genes: GAP
2. D-Fructose-1,6-bisphosphate D-glyceraldehyde-3-phosphate-lyase, EC 4.1.2.13
   D-fructose-1,6-bisphosphate <-> Glycerone-phosphate + Glyceraldehyde3-phosphate  (cytosol)
   Genes: peg_658
Subsystem: Methane metabolism

1. 5,10-Methylenetetrahydrofolate:glycine hydroxymethyltransferase, EC 2.1.2.1
   Glycine + H2O + 5-10-Methylenetetrahydrofolate <-> L-Serine + Tetrahydrofolate  (cytosol)
   Genes: peg_328
Subsystem: Glycine, serine and threonine metabolism

1. 2-Aminoadipate 6-semialdehyde, EC 1.4.1.18
   2-Aminoadipate 6-semialdehyde -> H+ + H2O + delta1-Piperideine-6-L-carboxylate  (cytosol)
   Genes: none (spontaneous)
Subsystem: Tropane, piperidine and pyridine alkaloid biosynthesis

1. UTP:alpha-D-glucose-1-phosphate uridylyltransferase, EC 2.7.7.9
   Glucose-1-phosphate + UTP <-> PPi + UDP-glucose  (cytosol)
   Genes: GAP
Subsystem: Pentose and glucuronate interconversions

1. Farnesyl diphosphate:Isopentenyl diphosphate farnesyl transferase, EC 2.5.1.-
   Isopentenyldiphosphate + Farnesyldiphosphate -> PPi + trans,trans,cis-Geranylgeranyl diphosphate  (cytosol)
   Genes: peg_600
Subsystem: rubber biosynthesis

1. Tetrahydrofolate:L-glutamate gamma-ligase (ADP-forming), EC 6.3.2.17
   ATP + Tetrahydrofolate + L-Glutamate -> Phosphate + ADP + H+ + THF-L-glutamate  (cytosol)
   Genes: peg_339
2. 7,8-dihydropteroate:L-glutamate ligase (ADP-forming), EC 6.3.2.12, 6.3.2.17
   ATP + Dihydropteroate + L-Glutamate -> Dihydrofolate + Phosphate + ADP + H+  (cytosol)
   Genes: peg_339
Subsystem: Folate biosynthesis

1. 4-Hydroxy-2-oxoglutarate glyoxylate-lyase, EC 4.1.3.16, 4.1.3.42
   4-Hydroxy-2-oxoglutarate <-> Pyruvate + Glyoxalate  (cytosol)
   Genes: peg_566
2. 2-Phosphoglycolate phosphohydrolase, EC 3.1.3.18
   2-Phosphoglycolate + H2O -> Phosphate + Glycolate + H+  (cytosol)
   Genes: peg_156
Subsystem: Glyoxylate and dicarboxylate metabolism

1. fatty-acid--CoA ligase (octadecanoate), EC 6.2.1.3
   CoA + ocdca + ATP + H+ -> PPi + AMP + strcoa  (cytosol)
   Genes: peg_144
2. fatty-acid--CoA ligase (tetradecanoate), EC 6.2.1.3
   CoA + ATP + Myristic acid + H+ -> PPi + Myristoyl-CoA + AMP  (cytosol)
   Genes: peg_144
Subsystem: long-chain fatty acid activation

1. membrane alanyl aminopeptidase, EC 3.4.11.1, 3.4.11.2, 3.4.11.23
   Cys-Gly + H2O <-> Glycine + L-Cysteine  (cytosol)
   Genes: peg_837
Subsystem: Glutathione metabolism

1. ATP:riboflavin 5'-phosphotransferase, EC 2.7.1.26
   ATP + Riboflavin <-> FMN + ADP  (cytosol)
   Genes: peg_882
2. ATP:FMN adenylyltransferase, EC 2.7.7.2
   ATP + FMN -> PPi + FAD  (cytosol)
   Genes: peg_882
Subsystem: Riboflavin metabolism

1. L-Glutamate:tRNA(Glu) ligase (AMP-forming), EC 6.1.1.17, 6.1.1.24
   tRNA-Glu + ATP + H+ + L-Glutamate -> PPi + L-Glutamyl-tRNA-Glu + AMP  (cytosol)
   Genes: peg_669
2. Fe(II):oxygen oxidoreductase, EC 1.16.3.1
   4 Fe2+ + 4 H+ + O2 <-> 4 fe3 + 2 H2O  (cytosol)
   Genes: peg_1033
Subsystem: Porphyrin and chlorophyll metabolism

1. D-Arabinose-5-phosphate ketol-isomerase, EC 5.3.1.13
   D-Arabinose5-phosphate <-> D-Ribulose5-phosphate  (cytosol)
   Genes: GAP
Subsystem: superpathway of (Kdo)2-lipid A biosynthesis

1. Acetyl-CoA:orthophosphate acetyltransferase, EC 2.3.1.8
   Phosphate + H+ + Acetyl-CoA <-> CoA + Acetylphosphate  (cytosol)
   Genes: peg_93
2. ATP:acetate phosphotransferase, EC 2.7.2.1, 2.7.2.15
   ATP + H+ + Acetate <-> ADP + Acetylphosphate  (cytosol)
   Genes: peg_476
Subsystem: Taurine and hypotaurine metabolism

1. 2-Oxo-4-methyl-3-carboxypentanoate decarboxylation
   2-isopropyl-3-oxosuccinate + H+ -> 4MOP + CO2  (cytosol)
   Genes: none (spontaneous)
Subsystem: Valine, leucine and isoleucine biosynthesis

1. Pyruvate:carbon-dioxide ligase (ADP-forming), EC 6.4.1.1
   ATP + H2CO3 + Pyruvate <-> Phosphate + ADP + H+ + Oxaloacetate  (cytosol)
   Genes: GAP
Subsystem: Citrate cycle (TCA cycle)

1. L-2-amino-3-oxobutanoate decarboxylation (spontaneous)
   H+ + L-2-Amino-acetoacetate -> Aminoacetone + CO2  (cytosol)
   Genes: none (spontaneous)
Subsystem: aminopropanol phosphate biosynthesis II

1. heptosyltransferase I (LPS core synthesis), EC 2.4.-.-
   kdo2-lipid a + ADP-L-glycero-D-manno-heptose <-> ADP + heptosyl-kdo2-lipidA  (cytosol)
   Genes: INITIAL
2. heptosyltransferase II (LPS core synthesis), EC 2.-.-.-
   ADP-L-glycero-D-manno-heptose + heptosyl-kdo2-lipidA <-> heptosyl-heptosyl-kdo2-lipidA + ADP  (cytosol)
   Genes: INITIAL
Subsystem: Lipid A-core biosynthesis (E. coli K-12)